Glutathione metabolism in Latilactobacillus curvatus
Subsystem of Latilactobacillus_curvatus_ELA204093_testmultiplegenomes (TheMEMOLab/SalmonMicrobialGenomeAtlas_SMGA), a genome-scale metabolic model of Latilactobacillus curvatus. It holds 3 reactions and 4 genes.

1. Alanyl Aminopeptidase (Cys-Gly), EC 3.4.11.1, 3.4.11.2, 3.4.11.23
   L-cysteinylglycine + H2O => L-cysteine + Glycine  (cytosol)
   Genes: Latilactobacillus_curvatus_ELA204093__testmultiplegenomes.RAST.CDS.1880

2. Gamma-Glutamylcysteine Synthetase, EC 6.3.2.2
   ATP + L-cysteine + L-glutamate => ADP + gamma-L-Glutamyl-L-cysteine + H+ + phosphate  (cytosol)
   Genes: (Latilactobacillus_curvatus_ELA204093__testmultiplegenomes.RAST.CDS.541 or Latilactobacillus_curvatus_ELA204093__testmultiplegenomes.RAST.CDS.1442) or Latilactobacillus_curvatus_ELA204093__testmultiplegenomes.RAST.CDS.542

3. Glutathione Synthetase, EC 6.3.2.3
   ATP + gamma-L-Glutamyl-L-cysteine + Glycine => ADP + Reduced glutathione + H+ + phosphate  (cytosol)
   Genes: Latilactobacillus_curvatus_ELA204093__testmultiplegenomes.RAST.CDS.1442 or Latilactobacillus_curvatus_ELA204093__testmultiplegenomes.RAST.CDS.541

Genes: Latilactobacillus_curvatus_ELA204093__testmultiplegenomes.RAST.CDS.1880, Latilactobacillus_curvatus_ELA204093__testmultiplegenomes.RAST.CDS.541, Latilactobacillus_curvatus_ELA204093__testmultiplegenomes.RAST.CDS.1442, Latilactobacillus_curvatus_ELA204093__testmultiplegenomes.RAST.CDS.542